# Metabolic pathways - Salmonella enterica subsp. enterica serovar Typhimurium SL1344 (part 8 of 10)
KEGG pathway sey01100
Organism: Salmonella enterica subsp. enterica serovar Typhimurium SL1344 (Prokaryotes > Bacteria > Enterobacteria > Salmonella)
Genes are placed on KEGG's reference pathway by orthology. The organism may not use every step.

Further reactions
3',5'-Cyclic AMP <=> AMP. 3',5'-Cyclic AMP + H2O <=> AMP (R00191, EC 3.1.4.53). Catalysed by 3',5'-cyclic-AMP phosphodiesterase: cpdA (SL1344_3157).
dATP <=> dADP. dATP + Pyruvate <=> dADP + Phosphoenolpyruvate (R01138, EC 2.7.1.40). Catalysed by pyruvate kinase: pykF, pykA.
dADP <=> dAMP. ATP + dAMP <=> ADP + dADP (R01547, EC 2.7.4.3). Catalysed by adenylate kinase: adk.
dAMP <=> Deoxyadenosine. dAMP + H2O <=> Deoxyadenosine + Orthophosphate (R02088, EC 3.1.3.5, 3.1.3.89). Catalysed by 5'-nucleotidase: nagD; 5'/3'-nucleotidase: surE; 5'-nucleotidase: SL1344_1970; 5'-deoxynucleotidase: SL1344_2301; 5'-nucleotidase / UDP-sugar diphosphatase: ushA.
Deoxyadenosine <=> Deoxyinosine. Deoxyadenosine + H2O <=> Deoxyinosine + Ammonia (R02556, EC 3.5.4.4). Catalysed by adenosine deaminase: add.
Deoxyadenosine <=> Adenine. Deoxyadenosine + Orthophosphate <=> Adenine + 2-Deoxy-D-ribose 1-phosphate (R02557, EC 2.4.2.1). Catalysed by purine-nucleoside phosphorylase: flhAb; purine-nucleoside phosphorylase: deoD.
ATP <=> dATP. ATP + Formate <=> dATP + CO2 + H2O (R11634, EC 1.1.98.6). Catalysed by ribonucleoside-triphosphate reductase (formate): nrdD.
Sulfite <=> Hydrogen sulfide. Sulfite + 3 NADH + 3 H+ <=> Hydrogen sulfide + 3 NAD+ + 3 H2O (R10146). Catalysed by anaerobic sulfite reductase subunit C: asrC; anaerobic sulfite reductase subunit A: asrA; anaerobic sulfite reductase subunit B: asrB.
Dimethyl sulfide <=> Dimethyl sulfoxide. Dimethyl sulfide + Menaquinone + H2O <=> Dimethyl sulfoxide + Menaquinol (R09501, EC 1.8.5.3). Catalysed by anaerobic dimethyl sulfoxide reductase subunit A: dmsA (SL1344_0902), SL1344_4242; anaerobic dimethyl sulfoxide reductase subunit B: dmsB (SL1344_0903), SL1344_1427, SL1344_4243; anaerobic dimethyl sulfoxide reductase subunit C: dmsC (SL1344_0904), SL1344_4244.
L-Methionine <=> L-Methionine S-oxide. L-Methionine + Thioredoxin disulfide + H2O <=> L-Methionine S-oxide + Thioredoxin (R02025, EC 1.8.4.14). Catalysed by L-methionine (R)-S-oxide reductase: yebR (SL1344_1776).
Cob(I)yrinate a,c diamide <=> Adenosyl cobyrinate a,c diamide. Cob(I)yrinate a,c diamide + ATP <=> Adenosyl cobyrinate a,c diamide + Triphosphate (R05220, EC 2.5.1.17). Catalysed by cob(I)alamin adenosyltransferase: btuR.
1-(5'-Phosphoribosyl)-5-amino-4-imidazolecarboxamide <=> 5-Amino-4-imidazolecarboxyamide. 1-(5'-Phosphoribosyl)-5-amino-4-imidazolecarboxamide + Diphosphate <=> 5-Amino-4-imidazolecarboxyamide + 5-Phospho-alpha-D-ribose 1-diphosphate (R04378, EC 2.4.2.7). Catalysed by adenine phosphoribosyltransferase: apt.
IMP <=> Inosine. ATP + Inosine <=> ADP + IMP (R01131, EC 2.7.1.73). Catalysed by inosine kinase: gsk.
Hypoxanthine <=> Deoxyinosine. Deoxyinosine + Orthophosphate <=> Hypoxanthine + 2-Deoxy-D-ribose 1-phosphate (R02748, EC 2.4.2.1). Catalysed by purine-nucleoside phosphorylase: flhAb; purine-nucleoside phosphorylase: deoD.
IMP <=> Hypoxanthine. IMP + Diphosphate <=> Hypoxanthine + 5-Phospho-alpha-D-ribose 1-diphosphate (R01132, EC 2.4.2.8). Catalysed by hypoxanthine phosphoribosyltransferase: hpt.
IMP <=> GMP. IMP + Ammonia + NADP+ <=> GMP + NADPH + H+ (R01134, EC 1.7.1.7). Catalysed by GMP reductase: guaC (SL1344_0141).
Dimethylallyl diphosphate <=> tRNA containing 6-isopentenyladenosine. Dimethylallyl diphosphate + tRNA adenine <=> Diphosphate + tRNA containing 6-isopentenyladenosine (R01122, EC 2.5.1.75). Catalysed by tRNA dimethylallyltransferase: miaA (SL1344_4294).
3-Methyl-2-oxobutanoic acid <=> L-Valine. L-Valine + Pyruvate <=> 3-Methyl-2-oxobutanoic acid + L-Alanine (R01215, EC 2.6.1.66). Catalysed by valine--pyruvate aminotransferase: avtA (SL1344_3630); alanine-synthesizing transaminase: yfbQ.
2-Oxobutanoate <=> Propanoyl-CoA. 2-Oxobutanoate + CoA <=> Propanoyl-CoA + Formate (R06987, EC 2.3.1.54). Catalysed by formate C-acetyltransferase: pflB, tdcE.
alpha-D-Glucose <=> D-Fructose (R00878, EC 5.3.1.5). Catalysed by xylose isomerase: xylA (SL1344_3626).
D-Fructose <=> D-Fructose 6-phosphate. ATP + D-Fructose <=> ADP + D-Fructose 6-phosphate (R00760, EC 2.7.1.4). Catalysed by fructokinase: yajF (SL1344_0388).
D-Fructose 1-phosphate <=> Glycerone phosphate. D-Fructose 1-phosphate <=> Glycerone phosphate + D-Glyceraldehyde (R02568, EC 4.1.2.13). Catalysed by fructose-bisphosphate aldolase, class II: fba; fructose-bisphosphate aldolase, class I: fbaB.
D-Fructose 1-phosphate <=> D-Fructose 1,6-bisphosphate. ATP + D-Fructose 1-phosphate <=> ADP + D-Fructose 1,6-bisphosphate (R13203, EC 2.7.1.56). Catalysed by 1-phosphofructokinase: fruK (SL1344_2182).
D-Mannose <=> D-Mannose 6-phosphate. Protein N(pi)-phospho-L-histidine + D-Mannose <=> Protein histidine + D-Mannose 6-phosphate (R02630, EC 2.7.1.191). Catalysed by mannose PTS system EIIA component: SL1344_0565; mannose PTS system EIIAB component: SL1344_1759; mannose PTS system EIIC component: SL1344_1760; mannose PTS system EIID component: SL1344_1761.
D-Fructose <=> D-Fructose 1-phosphate. Protein N(pi)-phospho-L-histidine + D-Fructose <=> Protein histidine + D-Fructose 1-phosphate (R03232, EC 2.7.1.202). Catalysed by fructose PTS system EIIBC or EIIC component: fruA (SL1344_2181), SL1344_3228, SL1344_3825.
alpha-D-Glucose <=> beta-D-Glucose (R01602, EC 5.1.3.3). Catalysed by aldose 1-epimerase: galM, yihR.
beta-D-Glucose <=> beta-D-Glucose 6-phosphate. ATP + beta-D-Glucose <=> ADP + beta-D-Glucose 6-phosphate (R01600, EC 2.7.1.2). Catalysed by glucokinase: glk.
alpha-D-Glucose 6-phosphate <=> alpha-D-Glucose. Protein N(pi)-phospho-L-histidine + D-Glucose <=> Protein histidine + alpha-D-Glucose 6-phosphate (R02738, EC 2.7.1.199). Catalysed by sugar PTS system EIIA component: crr (SL1344_2396); glucose PTS system EIICB or EIICBA component: ptsG (SL1344_1140); glucose PTS system EIICBA or EIICB component: SL1344_2742.
CTP <=> CMP. CTP + H2O <=> CMP + Diphosphate (R00515, EC 3.6.1.65, 3.6.1.9, 3.6.1.-). Catalysed by nucleoside triphosphate diphosphatase: mazG; nucleoside triphosphate pyrophosphatase: maf-b (SL1344_3343); (d)CTP diphosphatase: SL1344_1236.
CMP <=> Cytosine. CMP + H2O <=> Cytosine + D-Ribose 5-phosphate (R00510, EC 3.2.2.10). Catalysed by pyrimidine/purine-5'-nucleotide nucleosidase: ygdH.
CMP <=> Cytidine. CMP + H2O <=> Cytidine + Orthophosphate (R00511, EC 3.1.3.5, 3.1.3.-). Catalysed by 5'-nucleotidase: nagD; 5'/3'-nucleotidase: surE; pyrimidine 5'-nucleotidase: yjjG (SL1344_4487); 5'-nucleotidase / UDP-sugar diphosphatase: ushA.
Cytidine <=> Uridine. Cytidine + H2O <=> Uridine + Ammonia (R01878, EC 3.5.4.5). Catalysed by cytidine deaminase: cdd (SL1344_2160).
Uridine <=> Uracil. Uridine + H2O <=> Uracil + D-Ribose (R01080, EC 3.2.2.3, 3.2.2.8). Catalysed by pyrimidine-specific ribonucleoside hydrolase: rihA (SL1344_0650); non-specific riboncleoside hydrolase: rihC (SL1344_0052).
Uracil <=> Cytosine. Cytosine + H2O <=> Uracil + Ammonia (R00974, EC 3.5.4.1). Catalysed by cytosine/creatinine deaminase: codA (SL1344_3306).
Cytidine <=> Cytosine. Cytidine + H2O <=> Cytosine + D-Ribose (R02137, EC 3.2.2.8). Catalysed by pyrimidine-specific ribonucleoside hydrolase: rihA; non-specific riboncleoside hydrolase: rihC.
Cytidine <=> Cytosine. Cytidine + Orthophosphate <=> Cytosine + alpha-D-Ribose 1-phosphate (R02296, EC 2.4.2.2). Catalysed by purine/pyrimidine-nucleoside phosphorylase: yaiE.
CMP <=> Cytidine. ATP + Cytidine <=> ADP + CMP (R00513, EC 2.7.1.48). Catalysed by uridine kinase: udk (SL1344_2099).
CMP <=> Cytidine. UTP + Cytidine <=> UDP + CMP (R00516). Catalysed by uridine kinase: udk.
CMP <=> Cytidine. GTP + Cytidine <=> GDP + CMP (R00517, EC 2.7.1.48). Catalysed by uridine kinase: udk.
CMP <=> Cytidine. dATP + Cytidine <=> dADP + CMP (R01548). Catalysed by uridine kinase: udk.
CMP <=> Cytidine. dGTP + Cytidine <=> dGDP + CMP (R02091). Catalysed by uridine kinase: udk.
CMP <=> Cytidine. dCTP + Cytidine <=> dCDP + CMP (R02371). Catalysed by uridine kinase: udk.
CMP <=> Cytidine. dUTP + Cytidine <=> dUDP + CMP (R02372). Catalysed by uridine kinase: udk.
CDP <=> CMP. ATP + CMP <=> ADP + CDP (R00512, EC 2.7.4.25). Catalysed by CMP/dCMP kinase: cmk (SL1344_0917).
dCTP <=> dCMP. dCTP + H2O <=> dCMP + Diphosphate (R01668, EC 3.6.1.65). Catalysed by (d)CTP diphosphatase: SL1344_1236.
dCTP <=> dUTP. dCTP + H2O <=> dUTP + Ammonia (R02325, EC 3.5.4.13). Catalysed by dCTP deaminase: dcd (SL1344_2098).
dUDP <=> dUMP. ATP + dUMP <=> ADP + dUDP (R02098, EC 2.7.4.9). Catalysed by dTMP kinase: tmk.
dUTP <=> UTP. UTP + Formate <=> dUTP + CO2 + H2O (R11635, EC 1.1.98.6). Catalysed by ribonucleoside-triphosphate reductase (formate): nrdD.
CTP <=> dCTP. CTP + Formate <=> dCTP + CO2 + H2O (R11636, EC 1.1.98.6). Catalysed by ribonucleoside-triphosphate reductase (formate): nrdD.
Glutaconyl-1-CoA <=> Crotonoyl-CoA. Glutaconyl-1-CoA <=> Crotonoyl-CoA + CO2 (R03028, EC 1.3.8.6, 7.2.4.5). Catalysed by carboxybiotin decarboxylase: SL1344_0055, dcoB, oadB2.
D-Lysine <=> Cadaverine. D-Lysine <=> Cadaverine + CO2 (R12305, EC 4.1.1.116). Catalysed by D-ornithine/D-lysine decarboxylase: SL1344_2329.
L-Serine <=> D-Serine (R00589, EC 5.1.1.10). Catalysed by amino-acid racemase: ygeA.
D-Serine <=> Pyruvate. D-Serine <=> Pyruvate + Ammonia (R00221, EC 4.3.1.18). Catalysed by D-serine dehydratase: dsdA (SL1344_3770).
L-Serine <=> Dehydroalanine. L-Serine <=> Dehydroalanine + H2O (R00590, EC 4.3.1.17). Catalysed by L-serine dehydratase: sdaA, SL1344_2173, sdaB, tdcG.
L-Serine <=> 5,10-Methylenetetrahydromethanopterin. L-Serine + 5,6,7,8-Tetrahydromethanopterin <=> 5,10-Methylenetetrahydromethanopterin + Glycine + H2O (R09099, EC 2.1.2.1). Catalysed by glycine hydroxymethyltransferase: glyA.
D-Glycerate <=> 2-Hydroxy-3-oxopropanoate. D-Glycerate + NAD+ <=> 2-Hydroxy-3-oxopropanoate + NADH + H+ (R01745, EC 1.1.1.60). Catalysed by 2-hydroxy-3-oxopropionate reductase: garRa (SL1344_0512), garRb (SL1344_3221).
D-Glycerate <=> 2-Hydroxy-3-oxopropanoate. D-Glycerate + NADP+ <=> 2-Hydroxy-3-oxopropanoate + NADPH + H+ (R01747, EC 1.1.1.60). Catalysed by 2-hydroxy-3-oxopropionate reductase: garRa, garRb.
Chitobiose <=> N-Acetyl-D-glucosamine. Chitobiose + H2O <=> 2 N-Acetyl-D-glucosamine (R00022, EC 3.2.1.52). Catalysed by beta-N-acetylhexosaminidase: nagZ (SL1344_1146).
Uroporphyrinogen I <=> Coproporphyrinogen I. Uroporphyrinogen I <=> Coproporphyrinogen I + 4 CO2 (R04972, EC 4.1.1.37). Catalysed by uroporphyrinogen decarboxylase: hemE.
Heme <=> Heme O. Heme + H2O + trans,trans-Farnesyl diphosphate <=> Heme O + Diphosphate (R07411, EC 2.5.1.141). Catalysed by heme o synthase: cyoE (SL1344_0433).
Hydroxyproline <=> L-1-Pyrroline-3-hydroxy-5-carboxylate. Hydroxyproline + NAD+ <=> L-1-Pyrroline-3-hydroxy-5-carboxylate + NADH + H+ (R03291, EC 1.5.1.2). Catalysed by pyrroline-5-carboxylate reductase: proC.
Hydroxyproline <=> L-1-Pyrroline-3-hydroxy-5-carboxylate. Hydroxyproline + NADP+ <=> L-1-Pyrroline-3-hydroxy-5-carboxylate + NADPH + H+ (R03293, EC 1.5.1.2). Catalysed by pyrroline-5-carboxylate reductase: proC.
alpha-D-Ribose 1-phosphate <=> D-Ribose 5-phosphate (R01057, EC 5.4.2.2, 5.4.2.7). Catalysed by phosphoglucomutase: pgm; phosphopentomutase: deoB (SL1344_4496).
UMP <=> UTP. UTP + H2O <=> UMP + Diphosphate (R00662, EC 3.6.1.9, 3.6.1.-). Catalysed by nucleoside triphosphate diphosphatase: mazG; nucleoside triphosphate pyrophosphatase: maf-b; UTP pyrophosphatase: ygjP (SL1344_3194).
UMP <=> Uridine. UMP + H2O <=> Uridine + Orthophosphate (R00963, EC 3.1.3.5, 3.1.3.-). Catalysed by 5'-nucleotidase: nagD; 5'/3'-nucleotidase: surE; pyrimidine 5'-nucleotidase: yjjG; 5'-nucleotidase / UDP-sugar diphosphatase: ushA.
UMP <=> Uracil. UMP + Diphosphate <=> Uracil + 5-Phospho-alpha-D-ribose 1-diphosphate (R00966, EC 2.4.2.9). Catalysed by uracil phosphoribosyltransferase: upp (SL1344_2461).
UMP <=> Uridine. UTP + Uridine <=> UDP + UMP (R00967). Catalysed by uridine kinase: udk.
UMP <=> Uridine. GTP + Uridine <=> GDP + UMP (R00968, EC 2.7.1.48). Catalysed by uridine kinase: udk.
UMP <=> Uridine. ITP + Uridine <=> IDP + UMP (R00970). Catalysed by uridine kinase: udk.
UMP <=> Uridine. dGTP + Uridine <=> dGDP + UMP (R01880). Catalysed by uridine kinase: udk.
UMP <=> Uridine. dTTP + Uridine <=> dTDP + UMP (R02097). Catalysed by uridine kinase: udk.
UMP <=> Uridine. dCTP + Uridine <=> dCDP + UMP (R02327). Catalysed by uridine kinase: udk.
UMP <=> Uridine. dUTP + Uridine <=> dUDP + UMP (R02332). Catalysed by uridine kinase: udk.
UMP <=> Uracil. UMP + H2O <=> Uracil + D-Ribose 5-phosphate (R12955, EC 3.2.2.10). Catalysed by pyrimidine/purine-5'-nucleotide nucleosidase: ygdH.
Riboflavin <=> FMN. FMN + H2O <=> Riboflavin + Orthophosphate (R00548, EC 3.1.3.102, 3.1.3.2). Catalysed by acid phosphatase (class B): aphA (SL1344_4185); acid phosphatase (class A): phoN (SL1344_4255); FMN hydrolase / 5-amino-6-(5-phospho-D-ribitylamino)uracil phosphatase: SL1344_0843; FMN hydrolase / 5-amino-6-(5-phospho-D-ribitylamino)uracil phosphatase: yigB.
Thiamin diphosphate <=> Thiamin monophosphate. Thiamin diphosphate + H2O <=> Thiamin monophosphate + Orthophosphate (R00615, EC 3.6.1.-). Catalysed by ribosome biogenesis GTPase / thiamine phosphate phosphatase: yjeQ.
Thiamin diphosphate <=> Thiamin triphosphate. Thiamin diphosphate + ADP <=> Thiamin triphosphate + AMP (R11319, EC 2.7.4.3). Catalysed by adenylate kinase: adk.
Inositol 1-phosphate <=> myo-Inositol. Inositol 1-phosphate + H2O <=> myo-Inositol + Orthophosphate (R01185, EC 3.1.3.25). Catalysed by myo-inositol-1(or 4)-monophosphatase: suhB.
myo-Inositol <=> 2,4,6/3,5-Pentahydroxycyclohexanone. myo-Inositol + NAD+ <=> 2,4,6/3,5-Pentahydroxycyclohexanone + NADH + H+ (R01183, EC 1.1.1.18). Catalysed by myo-inositol 2-dehydrogenase / D-chiro-inositol 1-dehydrogenase: iolG1 (SL1344_4357), iolG2 (SL1344_4363).
2,4,6/3,5-Pentahydroxycyclohexanone <=> 3D-3,5/4-Trihydroxycyclohexane-1,2-dione. 2,4,6/3,5-Pentahydroxycyclohexanone <=> 3D-3,5/4-Trihydroxycyclohexane-1,2-dione + H2O (R02782, EC 4.2.1.44). Catalysed by inosose dehydratase: iolE (SL1344_4356).
3D-3,5/4-Trihydroxycyclohexane-1,2-dione <=> 5-Deoxy-D-glucuronate. 3D-3,5/4-Trihydroxycyclohexane-1,2-dione + H2O <=> 5-Deoxy-D-glucuronate (R08603, EC 3.7.1.22). Catalysed by 3D-(3,5/4)-trihydroxycyclohexane-1,2-dione acylhydrolase (decyclizing): iolD (SL1344_4362).
5-Deoxy-D-glucuronate <=> 2-Deoxy-5-keto-D-gluconic acid (R08503, EC 5.3.1.30). Catalysed by 5-deoxy-glucuronate isomerase: iolB (SL1344_4353).
Menaquinone <=> Menaquinol. Menaquinone + H+ + NADH <=> Menaquinol + NAD+ (R02964, EC 1.6.5.2). Catalysed by NAD(P)H dehydrogenase (quinone): wrbA (SL1344_1058); NAD(P)H dehydrogenase (quinone): ytfG (SL1344_4334).
2-Polyprenyl-6-methoxyphenol <=> 2-Polyprenyl-6-methoxy-1,4-benzoquinone. 2-Polyprenyl-6-methoxyphenol + Oxygen <=> 2-Polyprenyl-6-methoxy-1,4-benzoquinone + H2O (R08773, EC 1.14.13.-). Catalysed by 2-octaprenyl-6-methoxyphenol hydroxylase: ubiH.
2-Polyprenyl-6-methoxy-1,4-benzoquinone <=> 2-Polyprenyl-3-methyl-6-methoxy-1,4-benzoquinone. 2-Polyprenyl-6-methoxy-1,4-benzoquinone + S-Adenosyl-L-methionine <=> 2-Polyprenyl-3-methyl-6-methoxy-1,4-benzoquinone + S-Adenosyl-L-homocysteine (R08774). Catalysed by demethylmenaquinone methyltransferase / 2-methoxy-6-polyprenyl-1,4-benzoquinol methylase: ubiE.
2-Polyprenyl-3-methyl-6-methoxy-1,4-benzoquinone <=> 2-Polyprenyl-3-methyl-5-hydroxy-6-methoxy-1,4-benzoquinone. 2-Polyprenyl-3-methyl-6-methoxy-1,4-benzoquinone + Reduced acceptor + Oxygen <=> 2-Polyprenyl-3-methyl-5-hydroxy-6-methoxy-1,4-benzoquinone + Acceptor + H2O (R08775, EC 1.14.13.-). Catalysed by 3-demethoxyubiquinol 3-hydroxylase: ubiF.
Links Ubiquinol and Ubiquinone. 2 Ubiquinol + Oxygen + 4 H+ <=> 2 Ubiquinone + 2 H2O + 4 H+ (R11325, EC 7.1.1.7). Catalysed by cytochrome bd ubiquinol oxidase subunit I: SL1344_0355, cydA (SL1344_0722), appC (SL1344_1720); cytochrome bd ubiquinol oxidase subunit II: SL1344_0356, cydB (SL1344_0723), appB (SL1344_1721).
Links Ubiquinol and Ubiquinone. 2 Ubiquinol + Oxygen + 8 H+ <=> 2 Ubiquinone + 2 H2O + 8 H+ (R11335, EC 7.1.1.3). Catalysed by cytochrome o ubiquinol oxidase subunit II: cyoA (SL1344_0437); cytochrome o ubiquinol oxidase subunit I: cyoB (SL1344_0436).
meso-2,6-Diaminoheptanedioate <=> UDP-N-acetylmuramoyl-L-alanyl-gamma-D-glutamyl-meso-2,6-diaminopimelate. ATP + UDP-N-acetylmuramoyl-L-alanyl-D-glutamate + meso-2,6-Diaminoheptanedioate <=> ADP + Orthophosphate + UDP-N-acetylmuramoyl-L-alanyl-gamma-D-glutamyl-meso-2,6-diaminopimelate (R02788, EC 6.3.2.13). Catalysed by UDP-N-acetylmuramoyl-L-alanyl-D-glutamate--2,6-diaminopimelate ligase: murE (SL1344_0123).
UDP-N-acetylmuramoyl-L-alanyl-gamma-D-glutamyl-meso-2,6-diaminopimelate <=> UDP-N-acetylmuramoyl-L-alanyl-D-glutamyl-6-carboxy-L-lysyl-D-alanyl-D-alanine. ATP + UDP-N-acetylmuramoyl-L-alanyl-gamma-D-glutamyl-meso-2,6-diaminopimelate + D-Alanyl-D-alanine <=> ADP + Orthophosphate + UDP-N-acetylmuramoyl-L-alanyl-D-glutamyl-6-carboxy-L-lysyl-D-alanyl-D-alanine (R04617, EC 6.3.2.10). Catalysed by UDP-N-acetylmuramoyl-tripeptide--D-alanyl-D-alanine ligase: murF (SL1344_0124).
UDP-N-acetylmuramoyl-L-alanyl-D-glutamyl-6-carboxy-L-lysyl-D-alanyl-D-alanine <=> Undecaprenyl-diphospho-N-acetylmuramoyl-L-alanyl-D-glutamyl-meso-2,6-diaminopimeloyl-D-alanyl-D-alanine. UDP-N-acetylmuramoyl-L-alanyl-D-glutamyl-6-carboxy-L-lysyl-D-alanyl-D-alanine + di-trans,poly-cis-Undecaprenyl phosphate <=> UMP + Undecaprenyl-diphospho-N-acetylmuramoyl-L-alanyl-D-glutamyl-meso-2,6-diaminopimeloyl-D-alanyl-D-alanine (R05630, EC 2.7.8.13). Catalysed by phospho-N-acetylmuramoyl-pentapeptide-transferase: mraY (SL1344_0125).
Undecaprenyl-diphospho-N-acetylmuramoyl-L-alanyl-D-glutamyl-meso-2,6-diaminopimeloyl-D-alanyl-D-alanine <=> Undecaprenyl-diphospho-N-acetylmuramoyl-(N-acetylglucosamine)-L-alanyl-D-glutamyl-meso-2,6-diaminopimeloyl-D-alanyl-D-alanine. Undecaprenyl-diphospho-N-acetylmuramoyl-L-alanyl-D-glutamyl-meso-2,6-diaminopimeloyl-D-alanyl-D-alanine + UDP-N-acetyl-alpha-D-glucosamine <=> Undecaprenyl-diphospho-N-acetylmuramoyl-(N-acetylglucosamine)-L-alanyl-D-glutamyl-meso-2,6-diaminopimeloyl-D-alanyl-D-alanine + UDP (R05032, EC 2.4.1.227). Catalysed by UDP-N-acetylglucosamine--N-acetylmuramyl-(pentapeptide) pyrophosphoryl-undecaprenol N-acetylglucosamine transferase: murG (SL1344_0128).
UDP-glucose <=> D-Glucose 1-phosphate. UDP-glucose + H2O <=> UMP + D-Glucose 1-phosphate (R00287, EC 3.6.1.9). Catalysed by nucleoside triphosphate diphosphatase: mazG.
Sucrose <=> D-Glucose + D-Fructose. Sucrose + H2O <=> D-Fructose + D-Glucose (R00801, EC 3.2.1.20). Catalysed by alpha-glucosidase: malZ (SL1344_0396).
alpha,alpha-Trehalose <=> D-Glucose. alpha,alpha-Trehalose + H2O <=> 2 D-Glucose (R00010, EC 3.2.1.28). Catalysed by alpha,alpha-trehalase: treA (SL1344_1724), treF (SL1344_3568).
UDP-glucose <=> alpha,alpha'-Trehalose 6-phosphate. UDP-glucose + alpha-D-Glucose 6-phosphate <=> UDP + alpha,alpha'-Trehalose 6-phosphate (R02737, EC 2.4.1.15). Catalysed by trehalose 6-phosphate synthase: otsA (SL1344_1862).
alpha,alpha'-Trehalose 6-phosphate <=> D-Glucose. H2O + alpha,alpha'-Trehalose 6-phosphate <=> D-Glucose + D-Glucose 6-phosphate (R00837, EC 3.2.1.93). Catalysed by trehalose-6-phosphate hydrolase: treC (SL1344_4384).
alpha,alpha'-Trehalose 6-phosphate <=> alpha,alpha-Trehalose. alpha,alpha'-Trehalose 6-phosphate + H2O <=> alpha,alpha-Trehalose + Orthophosphate (R02778, EC 3.1.3.12). Catalysed by trehalose 6-phosphate phosphatase: otsB (SL1344_1863).
UDP-glucose <=> Cellulose. UDP-glucose + Cellulose <=> UDP + Cellulose (R02889, EC 2.4.1.12). Catalysed by cellulose synthase (UDP-forming): bcsA (SL1344_3584).
Cellobiose <=> D-Glucose. Cellobiose + H2O <=> 2 D-Glucose (R00306, EC 3.2.1.21). Catalysed by beta-glucosidase: bglX.
Cellodextrin <=> Cellobiose. Cellodextrin + (n-2) H2O <=> (n-2) D-Glucose + Cellobiose (R02887, EC 3.2.1.21). Catalysed by beta-glucosidase: bglX.
beta-D-Glucoside <=> D-Glucose. beta-D-Glucoside + H2O <=> D-Glucose + ROH (R03527, EC 3.2.1.21). Catalysed by beta-glucosidase: bglX.
D-Glucarate <=> 5-Dehydro-4-deoxy-D-glucarate. D-Glucarate <=> 5-Dehydro-4-deoxy-D-glucarate + H2O (R02752, EC 4.2.1.40). Catalysed by glucarate dehydratase: gudD (SL1344_2941).
5-Dehydro-4-deoxy-D-glucarate <=> 2-Hydroxy-3-oxopropanoate. 5-Dehydro-4-deoxy-D-glucarate <=> Pyruvate + 2-Hydroxy-3-oxopropanoate (R02754, EC 4.1.2.20). Catalysed by 2-dehydro-3-deoxyglucarate aldolase: garL.
D-Glucarate <=> 2-Dehydro-3-deoxy-D-glucarate. D-Glucarate <=> 2-Dehydro-3-deoxy-D-glucarate + H2O (R08056, EC 4.2.1.40). Catalysed by glucarate dehydratase: gudD.
L-Gulonate <=> D-Fructuronate. L-Gulonate + NAD+ <=> D-Fructuronate + NADH + H+ (R10848, EC 1.1.1.380). Catalysed by L-gulonate 5-dehydrogenase: rspB (SL1344_1436).
3-Dehydro-L-gulonate <=> (4R,5S)-4,5,6-Trihydroxy-2,3-dioxohexanoate. 3-Dehydro-L-gulonate + NAD+ <=> (4R,5S)-4,5,6-Trihydroxy-2,3-dioxohexanoate + NADH + H+ (R02637, EC 1.1.1.130). Catalysed by 3-dehydro-L-gulonate 2-dehydrogenase: yiaK (SL1344_3633).
3-Dehydro-L-gulonate <=> (4R,5S)-4,5,6-Trihydroxy-2,3-dioxohexanoate. 3-Dehydro-L-gulonate + NADP+ <=> (4R,5S)-4,5,6-Trihydroxy-2,3-dioxohexanoate + NADPH + H+ (R02639, EC 1.1.1.130). Catalysed by 3-dehydro-L-gulonate 2-dehydrogenase: yiaK.
3-Dehydro-L-gulonate <=> 3-Dehydro-L-gulonate 6-phosphate. 3-Dehydro-L-gulonate + ATP <=> 3-Dehydro-L-gulonate 6-phosphate + ADP (R07127, EC 2.7.1.53). Catalysed by L-xylulokinase: lyxK (SL1344_3639).
L-Xylulose <=> L-Xylulose 5-phosphate. ATP + L-Xylulose <=> ADP + L-Xylulose 5-phosphate (R01901, EC 2.7.1.53). Catalysed by L-xylulokinase: lyxK.
L-Xylulose <=> L-Xylulose 1-phosphate. ATP + L-Xylulose <=> ADP + L-Xylulose 1-phosphate (R01902, EC 2.7.1.5). Catalysed by rhamnulokinase: rhaB (SL1344_3996).
L-Xylulose 1-phosphate <=> Glycolaldehyde. L-Xylulose 1-phosphate <=> Glycerone phosphate + Glycolaldehyde (R01785, EC 4.1.2.19). Catalysed by rhamnulose-1-phosphate aldolase: rhaD (SL1344_3994).
L-Arabinose <=> L-Ribulose (R01761, EC 5.3.1.4). Catalysed by L-arabinose isomerase: araA (SL1344_0102).
O-Succinyl-L-homoserine <=> 2-Oxobutanoate. O-Succinyl-L-homoserine + H2O <=> 2-Oxobutanoate + Succinate + Ammonia (R00999, EC 2.5.1.48). Catalysed by cystathionine gamma-synthase: metB.
O-Succinyl-L-homoserine <=> L-Homocysteine. O-Succinyl-L-homoserine + Hydrogen sulfide <=> L-Homocysteine + Succinate (R01288, EC 2.5.1.48). Catalysed by cystathionine gamma-synthase: metB.
Indolepyruvate <=> Indole-3-acetaldehyde. Indolepyruvate <=> Indole-3-acetaldehyde + CO2 (R01974, EC 4.1.1.74). Catalysed by indolepyruvate decarboxylase: SL1344_2373.
3,4-Dihydroxyphenylacetaldehyde <=> 3,4-Dihydroxyphenylacetate. 3,4-Dihydroxyphenylacetaldehyde + NAD+ + H2O <=> 3,4-Dihydroxyphenylacetate + NADH + H+ (R03300, EC 1.2.1.39). Catalysed by phenylacetaldehyde dehydrogenase: SL1344_3103.
3-Hydroxyanthranilate <=> Cinnavalininate. 2 3-Hydroxyanthranilate + 4 Oxygen <=> Cinnavalininate + 2 Superoxide + 2 Hydrogen peroxide + 2 H+ (R02670, EC 1.11.1.21, 1.11.1.6). Catalysed by catalase: katE (SL1344_1253); catalase-peroxidase: katG.
Nicotinate D-ribonucleotide <=> Nicotinate. Nicotinate D-ribonucleotide + Diphosphate + ADP + Orthophosphate <=> Nicotinate + 5-Phospho-alpha-D-ribose 1-diphosphate + ATP + H2O + H+ (R01724, EC 6.3.4.21). Catalysed by nicotinate phosphoribosyltransferase: pncB (SL1344_0941).
Nicotinate <=> Nicotinamide. Nicotinamide + H2O <=> Nicotinate + Ammonia (R01268, EC 3.5.1.19). Catalysed by nicotinamidase/pyrazinamidase: nam (SL1344_1228).
Nicotinate D-ribonucleotide <=> Deamino-NAD+. Deamino-NAD+ + H2O <=> AMP + Nicotinate D-ribonucleotide (R03004, EC 3.6.1.22, 3.6.1.9). Catalysed by NAD+ diphosphatase: nudC (SL1344_4105); nucleoside triphosphate diphosphatase: mazG.
Nicotinate D-ribonucleotide <=> Nicotinate D-ribonucleoside. Nicotinate D-ribonucleotide + H2O <=> Nicotinate D-ribonucleoside + Orthophosphate (R03346, EC 3.1.3.5). Catalysed by 5'-nucleotidase: nagD; 5'/3'-nucleotidase: surE; 5'-nucleotidase / UDP-sugar diphosphatase: ushA.
Nicotinate D-ribonucleoside <=> Nicotinate. Nicotinate D-ribonucleoside + Orthophosphate <=> Nicotinate + alpha-D-Ribose 1-phosphate + H+ (R02295, EC 2.4.2.1). Catalysed by purine-nucleoside phosphorylase: flhAb; purine-nucleoside phosphorylase: deoD.
NAD+ <=> NADP+. ATP + NAD+ <=> ADP + NADP+ (R00104, EC 2.7.1.23). Catalysed by NAD+ kinase: ppnK (SL1344_2655).
NAD+ <=> NADP+. NADPH + NAD+ <=> NADP+ + NADH (R00112, EC 1.6.1.1). Catalysed by NAD(P) transhydrogenase: udhA (SL1344_4075).
NAD+ <=> Nicotinamide. NAD+ + Histone N6-acetyl-L-lysine + H2O <=> Nicotinamide + Histone-L-lysine + O-Acetyl-ADP-ribose + H+ (R10633, EC 2.3.1.286). Catalysed by NAD-dependent protein deacetylase/lipoamidase: cobB (SL1344_1158).
NAD+ <=> Nicotinamide. NAD+ + Protein N6-acetyl-L-lysine + H2O <=> Nicotinamide + Protein lysine + O-Acetyl-ADP-ribose + H+ (R10634, EC 2.3.1.286). Catalysed by NAD-dependent protein deacetylase/lipoamidase: cobB.
NAD+ <=> NADP+. NADPH + NAD+ + H+ <=> NADP+ + NADH + H+ (R13176, EC 7.1.1.1). Catalysed by proton-translocating NAD(P)+ transhydrogenase subunit alpha: pntA (SL1344_1409); proton-translocating NAD(P)+ transhydrogenase subunit beta: pntB (SL1344_1410).
dGDP <=> dGTP. dGTP + Pyruvate <=> dGDP + Phosphoenolpyruvate (R01858, EC 2.7.1.40). Catalysed by pyruvate kinase: pykF, pykA.
dGDP <=> dGMP. ATP + dGMP <=> ADP + dGDP (R02090, EC 2.7.4.8). Catalysed by guanylate kinase: gmk.
dCDP <=> dCMP. ATP + dCMP <=> ADP + dCDP (R01665, EC 2.7.4.25). Catalysed by CMP/dCMP kinase: cmk.
2-(alpha-D-Mannosyl)-3-phosphoglycerate <=> 2-O-(alpha-D-Mannosyl)-D-glycerate. 2-(alpha-D-Mannosyl)-3-phosphoglycerate + H2O <=> 2-O-(alpha-D-Mannosyl)-D-glycerate + Orthophosphate (R05790, EC 3.1.3.70). Catalysed by mannosyl-3-phosphoglycerate phosphatase: mngB (SL1344_1914).
L-Alanine <=> D-Alanine (R00401, EC 5.1.1.1). Catalysed by alanine racemase: alr-a (SL1344_1730), alr-b (SL1344_4183).
Formate <=> CO2. Formate + NAD+ <=> H+ + CO2 + NADH (R00519, EC 1.17.1.9). Catalysed by formate dehydrogenase major subunit: fdoG (SL1344_3984); formate dehydrogenase iron-sulfur subunit: fdoH (SL1344_3983); formate dehydrogenase subunit gamma: fdoI (SL1344_3982).
L-Citrulline <=> L-Arginine. L-Arginine + H2O <=> L-Citrulline + Ammonia (R00552, EC 3.5.3.6). Catalysed by arginine deiminase: SL1344_4397.
L-Arginine <=> D-Arginine (R00567, EC 5.1.1.10). Catalysed by amino-acid racemase: ygeA.
Indole <=> L-Tryptophan. L-Serine + Indole <=> L-Tryptophan + H2O (R00674, EC 4.2.1.20). Catalysed by tryptophan synthase alpha chain: trpA; tryptophan synthase beta chain: trpB.
3-Dehydroshikimate <=> Shikimate. Shikimate + NAD+ <=> 3-Dehydroshikimate + NADH + H+ (R06847, EC 1.1.1.282). Catalysed by quinate/shikimate dehydrogenase: aroE.
Pyridoxal phosphate <=> Pyridoxamine phosphate. Pyridoxamine phosphate + H2O + Oxygen <=> Pyridoxal phosphate + Ammonia + Hydrogen peroxide (R00277, EC 1.4.3.5). Catalysed by pyridoxamine 5'-phosphate oxidase: pdxH.
Pyridoxamine phosphate <=> Pyridoxamine. ATP + Pyridoxamine <=> ADP + Pyridoxamine phosphate (R02493, EC 2.7.1.35). Catalysed by pyridoxine kinase: pdxY, pdxK.
D-Glucono-1,5-lactone <=> D-Glucose. D-Glucose + Ubiquinone <=> D-Glucono-1,5-lactone + Ubiquinol (R06620, EC 1.1.5.2). Catalysed by quinoprotein glucose dehydrogenase: gcd (SL1344_0170).
D-Gluconic acid <=> 6-Phospho-D-gluconate. ATP + D-Gluconic acid <=> ADP + 6-Phospho-D-gluconate (R01737, EC 2.7.1.12). Catalysed by gluconokinase: gntK (SL1344_3508), idnK (SL1344_4415).
